# Porphyrin metabolism - Bifidobacterium dentium JCM 1195 = DSM 20436
KEGG pathway bdn00860
Organism: Bifidobacterium dentium JCM 1195 = DSM 20436 (Prokaryotes > Bacteria > Actinomycetota > Bifidobacterium)
Derived from the reference map by orthology, which does not show that the pathway is active here.
Class: Metabolism > Metabolism of cofactors and vitamins

Reactions
  L-Glutamate => L-Glutamyl-tRNA(Glu). tRNA(Glu) + L-Glutamate + ATP <=> L-Glutamyl-tRNA(Glu) + Diphosphate + AMP (R05578, EC 6.1.1.17). Catalysed by glutamyl-tRNA synthetase: BBDE_0252.
  Bilirubin beta-diglucuronide => D-Urobilinogen. Bilirubin beta-diglucuronide + 2 H2O + 3 Reduced acceptor <=> D-Urobilinogen + 2 D-Glucuronate + 3 Acceptor (R04979, EC 3.2.1.31). Catalysed by beta-glucuronidase: BBDE_1986.
